Pantothenate and CoA biosynthesis in Ligilactobacillus murinus
Subsystem of 1622.0 (lanl/friendlyNets), a genome-scale metabolic model of Ligilactobacillus murinus. It holds 10 reactions and 5 genes.
The model file names no subsystems; reactions are grouped by the subsystem or pathway that their identifiers have in BiGG, VMH, KEGG or MetaCyc, so a group may be only a fragment of its pathway.

- apo-ACP + CoA ⇌ Adenosine 3-5-bisphosphate + ACP in the cytosol. CoA:apo-[acyl-carrier-protein] pantetheinephosphotransferase (EC 2.7.8.-, 2.7.8.7), encoded by QIA88710.1.
- PAN + ATP → ADP + H+ + 4-phosphopantothenate in the cytosol. ATP:pantothenate 4'-phosphotransferase (EC 2.7.1.33), encoded by QIA89042.1.
- CTP + 4-phosphopantothenate + L-Cysteine → (R)-4'-Phosphopantothenoyl-L-cysteine + PPi + CMP + 2 H+ in the cytosol. (R)-4'-Phosphopantothenate:L-cysteine ligase (EC 6.3.2.5), encoded by QIA90123.1.
- H+ + (R)-4'-Phosphopantothenoyl-L-cysteine → CO2 + Phosphopantetheine in the cytosol. N-[(R)-4'-Phosphopantothenoyl]-L-cysteine carboxy-lyase (EC 4.1.1.36), encoded by QIA90123.1.
- Phosphopantetheine + ATP → PPi + Dephospho-CoA in the cytosol. ATP:pantetheine-4'-phosphate adenylyltransferase (EC 2.7.7.3), encoded by QIA90038.1.
- Dephospho-CoA + ATP → ADP + CoA + H+ in the cytosol. ATP:dephospho-CoA 3'-phosphotransferase (EC 2.7.1.24), encoded by QIA90669.1.
- ATP + L-Cysteine + 4-phosphopantothenate → PPi + AMP + 2 H+ + (R)-4'-Phosphopantothenoyl-L-cysteine in the cytosol. (R)-4'-Phosphopantothenate:L-cysteine ligase (EC 6.3.2.5, 6.3.2.51), encoded by QIA90123.1.
- Pantetheine + ATP → ADP + H+ + Phosphopantetheine in the cytosol. ATP:pantothenate 4'-phosphotransferase (EC 2.7.1.33, 2.7.1.34), encoded by QIA89042.1.
- NADPH + H+ + ALCTT → NADP + 2,3-Dihydroxy-isovalerate in the cytosol. 2,3-Dihydroxy-3-methylbutanoate:NADP+ oxidoreductase (isomerizing) (EC 1.1.1.86), no gene assigned.
- 2,3-Dihydroxy-isovalerate → H2O + 3-Methyl-2-oxobutanoate in the cytosol. 2,3-Dihydroxy-3-methylbutanoate hydro-lyase (EC 4.2.1.9), no gene assigned.

Genes: QIA90123.1, QIA90669.1, QIA90038.1, QIA88710.1, QIA89042.1